Pentose Phosphate Pathway in Homo sapiens
Subsystem of iCEM (opencobra/cobratoolbox), a genome-scale metabolic model of Homo sapiens. It holds 15 reactions and 15 genes.

reaction | equation | compartment | EC | gene rule | PMID
DRBK: Deoxyribokinase | ATP(4-) + Deoxyribose => H+ + ADP + 2-Deoxy-D-ribose 5-phosphate | cytosol | 2.7.1.15 | RBKS | -
DRPA: Deoxyribose-phosphate aldolase | 2-Deoxy-D-ribose 5-phosphate => Acetaldehyde + Glyceraldehyde 3-phosphate | cytosol | 4.1.2.4 | - | -
TALA: Transaldolase | Glyceraldehyde 3-phosphate + Sedoheptulose 7-phosphate <=> D-Fructose 6-phosphate + D-Erythrose 4-phosphate | cytosol | 2.2.1.2 | TALDO1 | -
TKT2: Transketolase | D-xylulose 5-phosphate(2-) + D-Erythrose 4-phosphate <=> Glyceraldehyde 3-phosphate + D-Fructose 6-phosphate | cytosol | 2.2.1.1 | (TKT) or (TKTL2) or (TKTL1) | -
TKT1: Transketolase | alpha-D-Ribose 5-phosphate + D-xylulose 5-phosphate(2-) <=> Glyceraldehyde 3-phosphate + Sedoheptulose 7-phosphate | cytosol | 2.2.1.1 | (TKT) or (TKTL2) or (TKTL1) | -
G6PDH1er: Glucose-6-phosphate dehydrogenase, endoplasmic reticulum | NAD+ + D-Glucose 6-phosphate => H+ + NADH + 6-phospho-D-glucono-1,5-lactone | endoplasmic reticulum | 1.1.1.363, 1.1.1.388 | H6PD | -
G6PDH1rer | NAD+ + D-Glucose 6-phosphate <=> H+ + NADH + 6-phospho-D-glucono-1,5-lactone | endoplasmic reticulum | - | H6PD | -
G6PDH2rer | NADP+ + D-Glucose 6-phosphate <=> H+ + NADPH + 6-phospho-D-glucono-1,5-lactone | endoplasmic reticulum | - | H6PD | -
G6PDH2r: Glucose 6-phosphate dehydrogenase | NADP+ + D-Glucose 6-phosphate <=> H+ + NADPH + 6-phospho-D-glucono-1,5-lactone | cytosol | 1.1.1.363, 1.1.1.49 | G6PD | -
PGL: 6-phosphogluconolactonase | H2O + 6-phospho-D-glucono-1,5-lactone => H+ + 6-Phospho-D-gluconate | cytosol | 3.1.1.31 | PGLS | -
GND: Phosphogluconate dehydrogenase | NADP+ + 6-Phospho-D-gluconate => NADPH + CO2 + D-ribulose 5-phosphate(2-) | cytosol | 1.1.1.351, 1.1.1.44 | PGD | -
RPE: Ribulose 5-phosphate 3-epimerase | D-ribulose 5-phosphate(2-) <=> D-xylulose 5-phosphate(2-) | cytosol | 5.1.3.1 | (RPE) or (RPE) | -
RPI: Ribose-5-phosphate isomerase | alpha-D-Ribose 5-phosphate <=> D-ribulose 5-phosphate(2-) | cytosol | 5.3.1.6 | RPIA | -
PPM: Phosphopentomutase | alpha-D-Ribose 1-phosphate <=> alpha-D-Ribose 5-phosphate | cytosol | 5.4.2, 5.4.2.2, 5.4.2.7 | PGM1 | -
PRPPS: Phosphoribosylpyrophosphate synthetase | ATP(4-) + alpha-D-Ribose 5-phosphate <=> H+ + AMP + 5-Phospho-alpha-D-ribose 1-diphosphate | cytosol | 2.7.6.1 | (PRPS1L1) or (PRPS1) or (PRPS1L1) or (PRPS2) | -